Terpenoid backbone biosynthesis in Campylobacter rectus
Subsystem of 203.100 (emmamglass/Bacterial_Pathogens_GENRE_Database), a genome-scale metabolic model of Campylobacter rectus. It holds 12 reactions and 11 genes.
The model file names no subsystems; reactions are grouped by the subsystem or pathway that their identifiers have in BiGG, VMH, KEGG or MetaCyc, so a group may be only a fragment of its pathway.
Gene identifiers with a prefix, such as pyc:TQ32_04000, appear to be sequence matches in KEGG and can belong to other species.

reaction | equation | compartment | EC | gene rule | PMID
rxn16686_c: CAAX protease | S-Farnesyl protein + H2O ⇌ Peptide + Protein C-terminal S-farnesyl-L-cysteine | cytosol | 3.4.22.-, 3.4.24.84 | pyc:TQ32_04000 or crx:CRECT_0946 | -
rxn27525_c: Cdp-Me Kinase | 4--cytidine5-diphospho-2-C-methyl-D-erythritol + ATP ⇌ 2-phospho-4--cytidine5-diphospho-2-C-methyl-D-erythritol + ADP + H+ | cytosol | 2.7.1.148 | crx:CRECT_0745 | -
rxn19646_c: 1-Deoxy-D-xylulose-5-phosphate isomeroreductase | 2-C-methyl-D-erythritol4-phosphate + NADP ⇌ NADPH + H+ + 1-deoxy-D-xylulose5-phosphate | cytosol | 1.1.1.267 | crx:CRECT_0212 | -
rxn28646_c: 2-C-methyl-D-erythritol 2,4-cyclodiphosphate synthase | 2-C-methyl-D-erythritol2-4-cyclodiphosphate + CMP → 2-phospho-4--cytidine5-diphospho-2-C-methyl-D-erythritol | cytosol | 4.6.1.12 | crx:CRECT_0650 | -
rxn32619_c: (E)-4-hydroxy-3-methylbut-2-en-1-yl-diphosphate:oxidized ferredoxin | 2 H+ + 2-C-methyl-D-erythritol2-4-cyclodiphosphate + 2 Reducedferredoxin ⇌ H2O + 1-Hydroxy-2-methyl-2-butenyl 4-diphosphate + 2 Oxidizedferredoxin | cytosol | 1.17.7.1 | crx:CRECT_0808 | -
rxn26481_c: (E)-4-hydroxy-3-methylbut-2-en-1-yl diphosphate reductase | 1-Hydroxy-2-methyl-2-butenyl 4-diphosphate + NADH + H+ → H2O + NAD + DMAPP | cytosol | 1.17.1.2 | crx:CRECT_0550 or thep:DYI95_005535 | -
rxn38135_c: (2E,6E)-farnesyl diphosphate synthetase | DMAPP + Isopentenyldiphosphate → PPi + H+ + Geranyldiphosphate | cytosol | 2.5.1.1 | ccv:CCV52592_0071 | -
rxn38104_c: (2E,6E)-farnesyl diphosphate synthase | Isopentenyldiphosphate + Geranyldiphosphate → Farnesyldiphosphate + PPi + H+ | cytosol | 2.5.1.10 | ccv:CCV52592_0071 | -
rxn38099_c: Trans,Trans-Farnesyl-Diphosphate:Isopentenyl-Diphosphate Farnesyltranstransferase | Isopentenyldiphosphate + Farnesyldiphosphate → Geranylgeranyl diphosphate + PPi + H+ | cytosol | 2.5.1.29 | ccv:CCV52592_0071 | -
rxn09037_c: (2E,6E)-Farnesyl-Diphosphate:Isopentenyl-Diphosphate Farnesyltranstransferase (Adding 5 Isopentenyl Units) | 5 Isopentenyldiphosphate + Farnesyldiphosphate → 5 PPi + 5 H+ + Farnesylfarnesylgeraniol | cytosol | 2.5.1.90 | crx:CRECT_1011 | -
rxn19956_c: (E)-4-hydroxy-3-methylbut-2-en-1-yl diphosphate reductase | NADPH + H+ + 1-Hydroxy-2-methyl-2-butenyl 4-diphosphate → H2O + NADP + Isopentenyldiphosphate | cytosol | 1.17.1.2 | crx:CRECT_0550 or thep:DYI95_005535 | -
rxn32376_c: Di-Trans,Poly-Cis-Decaprenyl-Diphosphate:Isopentenyl-Diphosphate | trans,trans,cis-Geranylgeranyl diphosphate + 7 Isopentenyldiphosphate → 7 PPi + 7 H+ + Bactoprenyl diphosphate | cytosol | 2.5.1.31 | crx:CRECT_0835 | -